Lipoic acid metabolism - Escherichia coli W
KEGG pathway elw00785
Organism: Escherichia coli W (Prokaryotes > Bacteria > Enterobacteria > Escherichia)
The steps and any description are KEGG's general ones. This genome's genes are matched to them by orthology.
Class: Metabolism > Metabolism of cofactors and vitamins

Pyruvate oxidation, pyruvate => acetyl-CoA (module M00307, complete in this genome):
Step 1: Pyruvate + Thiamin diphosphate => 2-(alpha-Hydroxyethyl)thiamine diphosphate. Pyruvate + Thiamin diphosphate <=> 2-(alpha-Hydroxyethyl)thiamine diphosphate + CO2 (R00014, EC 1.2.4.1). Catalysed by pyruvate dehydrogenase E1 component: aceE (ECW_m0111).
Step 2: 2-(alpha-Hydroxyethyl)thiamine diphosphate + Enzyme N6-(lipoyl)lysine <=> [Dihydrolipoyllysine-residue acetyltransferase] S-acetyldihydrolipoyllysine + Thiamin diphosphate (R03270, EC 1.2.4.1). Catalysed by pyruvate dehydrogenase E1 component: aceE.
Step 3: [Dihydrolipoyllysine-residue acetyltransferase] S-acetyldihydrolipoyllysine => Acetyl-CoA + Enzyme N6-(dihydrolipoyl)lysine. Acetyl-CoA + Enzyme N6-(dihydrolipoyl)lysine <=> CoA + [Dihydrolipoyllysine-residue acetyltransferase] S-acetyldihydrolipoyllysine (R02569, EC 2.3.1.12). Catalysed by pyruvate dehydrogenase E2 component (dihydrolipoyllysine-residue acetyltransferase): aceF (ECW_m0112).
* Alternative to steps 1-3: Pyruvate => Acetyl-CoA. Pyruvate + CoA + NAD+ <=> Acetyl-CoA + CO2 + NADH + H+ (R00209, EC 1.2.1.104). Catalysed by pyruvate dehydrogenase E1 component: aceE; dihydrolipoyl dehydrogenase: lpd (ECW_m0113); pyruvate dehydrogenase E2 component (dihydrolipoyllysine-residue acetyltransferase): aceF. Alternatively: 2 Reduced ferredoxin + Acetyl-CoA + CO2 + 2 H+ <=> 2 Oxidized ferredoxin + Pyruvate + CoA (R01196, EC 1.2.7.1). Catalysed by pyruvate-ferredoxin/flavodoxin oxidoreductase: ydbK (ECW_m1511). Alternatively: Pyruvate + CoA + Oxidized flavodoxin <=> Acetyl-CoA + CO2 + Reduced flavodoxin (R10866, EC 1.2.8.1). Catalysed by pyruvate-ferredoxin/flavodoxin oxidoreductase: ydbK.
Step 4: Enzyme N6-(dihydrolipoyl)lysine <=> Enzyme N6-(lipoyl)lysine. Enzyme N6-(dihydrolipoyl)lysine + NAD+ <=> Enzyme N6-(lipoyl)lysine + NADH + H+ (R07618, EC 1.8.1.4). Catalysed by dihydrolipoyl dehydrogenase: lpd.

Lipoic acid biosynthesis, plants and bacteria, octanoyl-ACP => dihydrolipoyl-E2/H (module M00881, complete in this genome):
Step 1: Octanoyl-[acp] => [Lipoyl-carrier protein E2]-N6-octanoyl-L-lysine. Octanoyl-[acp] + Lipoyl-carrier protein E2 <=> [Lipoyl-carrier protein E2]-N6-octanoyl-L-lysine + Acyl-carrier protein (R12427, EC 2.3.1.181). Catalysed by lipoyl(octanoyl) transferase: lipB (ECW_m0684).
Step 2: [Lipoyl-carrier protein E2]-N6-octanoyl-L-lysine => Enzyme N6-(dihydrolipoyl)lysine. [Lipoyl-carrier protein E2]-N6-octanoyl-L-lysine + [Fe-S] cluster scaffold protein carrying a [4Fe-4S]2+ cluster + 2 S-Adenosyl-L-methionine + 2 Reduced [2Fe-2S] ferredoxin + 8 H+ <=> Enzyme N6-(dihydrolipoyl)lysine + [Fe-S] cluster scaffold protein + 2 Hydrogen sulfide + 4 Fe2+ + 2 L-Methionine + 2 5'-Deoxyadenosine + 2 Oxidized [2Fe-2S] ferredoxin (R12423, EC 2.8.1.8). Catalysed by lipoyl synthase: lipA (ECW_m0682).
Step 3: From the substrate of step 1: Octanoyl-[acp] => [Glycine cleavage system H]-N6-octanoyl-L-lysine. Octanoyl-[acp] + Glycine cleavage system H <=> [Glycine cleavage system H]-N6-octanoyl-L-lysine + Acyl-carrier protein (R12428, EC 2.3.1.181). Catalysed by lipoyl(octanoyl) transferase: lipB.
Step 4: [Glycine cleavage system H]-N6-octanoyl-L-lysine => Dihydrolipoylprotein. [Glycine cleavage system H]-N6-octanoyl-L-lysine + [Fe-S] cluster scaffold protein carrying a [4Fe-4S]2+ cluster + 2 S-Adenosyl-L-methionine + 2 Reduced [2Fe-2S] ferredoxin + 8 H+ <=> Dihydrolipoylprotein + [Fe-S] cluster scaffold protein + 2 Hydrogen sulfide + 4 Fe2+ + 2 L-Methionine + 2 5'-Deoxyadenosine + 2 Oxidized [2Fe-2S] ferredoxin (R12424, EC 2.8.1.8). Catalysed by lipoyl synthase: lipA.

Glycine cleavage system (module M00621, complete in this genome):
Step 1: Glycine + Lipoylprotein <=> [Protein]-S8-aminomethyldihydrolipoyllysine + CO2 (R03425, EC 1.4.4.2). Catalysed by glycine cleavage system P protein (glycine dehydrogenase): gcvP (ECW_m3156).
Step 2: [Protein]-S8-aminomethyldihydrolipoyllysine + Tetrahydrofolate <=> Dihydrolipoylprotein + 5,10-Methylenetetrahydrofolate + Ammonia (R04125, EC 2.1.2.10). Catalysed by glycine cleavage system T protein (aminomethyltransferase): gcvT (ECW_m3158).
Step 3: Dihydrolipoylprotein <=> Lipoylprotein. Dihydrolipoylprotein + NAD+ <=> Lipoylprotein + NADH + H+ (R03815, EC 1.8.1.4). Catalysed by dihydrolipoyl dehydrogenase: lpd.
Step 4: From the substrate of step 2: Glycine + Tetrahydrofolate => Ammonia + 5,10-Methylenetetrahydrofolate. Glycine + Tetrahydrofolate + NAD+ <=> 5,10-Methylenetetrahydrofolate + Ammonia + CO2 + NADH + H+ (R01221, EC 1.4.1.27). Catalysed by glycine cleavage system P protein (glycine dehydrogenase): gcvP; dihydrolipoyl dehydrogenase: lpd; glycine cleavage system T protein (aminomethyltransferase): gcvT; glycine cleavage system H protein: gcvH (ECW_m3157).

Further reactions:
* 2-Oxoglutarate + Thiamin diphosphate => 3-Carboxy-1-hydroxypropyl-ThPP. 2-Oxoglutarate + Thiamin diphosphate <=> 3-Carboxy-1-hydroxypropyl-ThPP + CO2 (R00621, EC 1.2.4.2). Catalysed by 2-oxoglutarate dehydrogenase E1 component: sucA (ECW_m0780).
* 3-Carboxy-1-hydroxypropyl-ThPP + Enzyme N6-(lipoyl)lysine <=> [Dihydrolipoyllysine-residue succinyltransferase] S-succinyldihydrolipoyllysine + Thiamin diphosphate (R03316, EC 1.2.4.2). Catalysed by 2-oxoglutarate dehydrogenase E1 component: sucA.
* [Dihydrolipoyllysine-residue succinyltransferase] S-glutaryldihydrolipoyllysine => Enzyme N6-(dihydrolipoyl)lysine + Glutaryl-CoA. Glutaryl-CoA + Enzyme N6-(dihydrolipoyl)lysine <=> CoA + [Dihydrolipoyllysine-residue succinyltransferase] S-glutaryldihydrolipoyllysine (R02571, EC 2.3.1.61). Catalysed by 2-oxoglutarate dehydrogenase E2 component (dihydrolipoamide succinyltransferase): sucB (ECW_m0781).
* [Dihydrolipoyllysine-residue succinyltransferase] S-succinyldihydrolipoyllysine => Succinyl-CoA + Enzyme N6-(dihydrolipoyl)lysine. Succinyl-CoA + Enzyme N6-(dihydrolipoyl)lysine <=> CoA + [Dihydrolipoyllysine-residue succinyltransferase] S-succinyldihydrolipoyllysine (R02570, EC 2.3.1.61). Catalysed by 2-oxoglutarate dehydrogenase E2 component (dihydrolipoamide succinyltransferase): sucB.
* (R)-Lipoate => Lipoyl-AMP. ATP + (R)-Lipoate <=> Diphosphate + Lipoyl-AMP (R07770, EC 6.3.1.20). Catalysed by lipoate---protein ligase: lplA (ECW_m4748).
* Octanoic acid => [Lipoyl-carrier protein E2]-N6-octanoyl-L-lysine. ATP + Octanoic acid + Lipoyl-carrier protein E2 <=> [Lipoyl-carrier protein E2]-N6-octanoyl-L-lysine + AMP + Diphosphate (R12429, EC 6.3.1.20). Catalysed by lipoate---protein ligase: lplA.
* (R)-Lipoate => Lipoylprotein. ATP + (R)-Lipoate + Glycine cleavage system H <=> Lipoylprotein + AMP + Diphosphate (R12433, EC 6.3.1.20). Catalysed by lipoate---protein ligase: lplA.
* Dihydrolipoate => Dihydrolipoyl-AMP. ATP + Dihydrolipoate <=> Dihydrolipoyl-AMP + Diphosphate (R12434). Catalysed by lipoate---protein ligase: lplA.
* (R)-Lipoate => Enzyme N6-(lipoyl)lysine. ATP + (R)-Lipoate + Lipoyl-carrier protein E2 <=> Enzyme N6-(lipoyl)lysine + AMP + Diphosphate (R12449, EC 6.3.1.20). Catalysed by lipoate---protein ligase: lplA.

Modules complete in this genome:
* Glycine cleavage system (M00621)
* Pyruvate oxidation, pyruvate => acetyl-CoA (M00307)
* Lipoic acid biosynthesis, plants and bacteria, octanoyl-ACP => dihydrolipoyl-E2/H (M00881)
